anaerobic energy metabolism (invertebrates, cytosol) in Klebsiella variicola
Subsystem of Klebsiella_variicola_Metacyc (JunGeng/Microbiota-D3), a genome-scale metabolic model of Klebsiella variicola. It holds 5 reactions and 10 genes.

reaction | equation | compartment | EC | gene rule | PMID
ALARACECAT-RXN: alanine racemase | L-alanine <-> D-alanine | system | 5.1.1.1 | WP_008807298.1 or WP_040968660.1 | -
ALANINE-AMINOTRANSFERASE-RXN: alanine aminotransferase;alanine:2-oxoglutarate aminotransferase;alanine transaminase;glutamatemdashpyruvate aminotransferase;L-alanine:2-oxoglutarate aminotransferase | 2-oxoglutarate + L-alanine <-> L-glutamate + pyruvate | system | 2.6.1.2 | WP_008803894.1 or WP_008803944.1 | -
ASPAMINOTRANS-RXN: aspartate aminotransferase;aspartate transaminase | 2-oxoglutarate + L-aspartate <-> L-glutamate + oxaloacetate | system | 2.6.1.1 | WP_008805871.1 or WP_040968692.1 or WP_040975786.1 | -
MALATE-DEH-RXN: malate dehydrogenase;malate dehydrogenase (NAD-linked);malate dehydrogenase (NAD) | (S)-malate + NAD+ <-> NADH + oxaloacetate + H+ | system | 1.1.1.37 | WP_008806678.1 | -
PEPDEPHOS-RXN: pyruvate kinase | ADP + phosphoenolpyruvate + H+ -> ATP + pyruvate | system | 2.7.1.40 | WP_002911440.1 or WP_012541397.1 | -